Fatty Acid Degradation in Staphylococcus warneri
Subsystem of 1292.160 (emmamglass/Bacterial_Pathogens_GENRE_Database), a genome-scale metabolic model of Staphylococcus warneri. It holds 5 reactions and 9 genes.
The model file names no subsystems; reactions are grouped by the subsystem or pathway that their identifiers have in BiGG, VMH, KEGG or MetaCyc, so a group may be only a fragment of its pathway.
Gene identifiers with a prefix, such as reh:H16_B1699, appear to be sequence matches in KEGG and can belong to other species.

reaction | equation | compartment | EC | gene rule | PMID
rxn05871_c: primary_alcohol:NAD+ oxidoreductase | 1-Alcohol + NAD ⇌ RCHO + NADH + H+ | cytosol | 1.1.1.1, 1.1.1.71 | reh:H16_B1699 or std:SPPN_10495 or ene:ENT_01630 | -
rxn15053_c: Aldehyde:NAD+ oxidoreductase | H2O + NAD + RCHO ⇌ Fatty acid + NADH + 2 H+ | cytosol | 1.2.1.3, 1.2.1.5 | sdo:SD1155_00320 or swa:A284_01890 or swa:A284_04405 | -
rxn31210_c: Acetyl-Coa C-Acyltransferase, Putative / 3-Ketoacyl-Coa Thiolase, Putative | 2 Acetyl-CoA ⇌ Acetoacetyl-CoA + CoA | cytosol | 2.3.1.9 | sdo:SD1155_04510 | -
rxn34630_c: Probable Enoyl-Coa Hydratase/Isomerase | Crotonyl-CoA + H2O ⇌ (S)-3-Hydroxybutyryl-CoA | cytosol | 4.2.1.-, 4.2.1.17, 4.2.1.55 | dex:HWD60_13890 | -
rxn05996_c: Long-chain-fatty-acid:[acyl-carrier-protein] ligase (AMP-forming) | Higher fatty acid + ATP + ACP ⇌ PPi + AMP + H+ + Acyl-[acyl-carrier protein] | cytosol | 6.2.1.20 | rbo:A1I_05365 | -

Genes: reh:H16_B1699, std:SPPN_10495, ene:ENT_01630, sdo:SD1155_04510, sdo:SD1155_00320, swa:A284_01890, swa:A284_04405, dex:HWD60_13890, rbo:A1I_05365